iEcDH1_1363 (pascalaldo/bigg_models_data): Folate Metabolism
Organism: an organism or community that the file does not name
9 reactions and 10 genes.
The model file names no subsystems; reactions are grouped by the subsystem or pathway that their identifiers have in BiGG, VMH, KEGG or MetaCyc, so a group may be only a fragment of its pathway.

- Glycolaldehyde + H2O + NAD+ => Glycolate + 2 H+ + NADH in the cytosol. Glycolaldehyde dehydrogenase (EC 1.2.1.21), encoded by EcDH1_2230.
- 5-Formyltetrahydrofolate + H+ => H2O + 5,10-Methenyltetrahydrofolate in the cytosol. Aminomethyltransferase (EC 2.1.2.10), encoded by EcDH1_0781.
- H2O + 5,10-Methenyltetrahydrofolate <=> 10-Formyltetrahydrofolate + H+ in the cytosol. methenyltetrahydrofolate cyclohydrolase (EC 1.5.1.15, 3.5.4.9), encoded by EcDH1_3084.
- 10-Formyltetrahydrofolate + H2O => Formate + H+ + 5,6,7,8-Tetrahydrofolate in the cytosol. formyltetrahydrofolate deformylase (EC 3.5.1.10), encoded by EcDH1_2417.
- ATP + Formate + 5,6,7,8-Tetrahydrofolate => 10-Formyltetrahydrofolate + ADP + Phosphate in the cytosol. formate-tetrahydrofolate ligase (EC 6.3.4.3), no gene assigned.
- Glycine + NAD+ + 5,6,7,8-Tetrahydrofolate => CO2 + 5,10-Methylenetetrahydrofolate + NADH + Ammonium in the cytosol. Glycine Cleavage System (EC 1.4.4.2, 1.8.1.4, 2.1.2.10), encoded by EcDH1_0788 and EcDH1_0789 and EcDH1_0787 and EcDH1_3486.
- 5,10-Methylenetetrahydrofolate + NADP+ <=> 5,10-Methenyltetrahydrofolate + NADPH in the cytosol. methylenetetrahydrofolate dehydrogenase (NADP) (EC 1.5.1.5), encoded by EcDH1_3084.
- H2O + 5,10-Methenyltetrahydrofolate => 5-Formyltetrahydrofolate + H+ in the cytosol. Tetrahydrofolate aminomethyltransferase (EC 2.1.2.10), encoded by EcDH1_1117.
- 2 H+ + 5,10-Methylenetetrahydrofolate + NADH => 5-Methyltetrahydrofolate + NAD+ in the cytosol. 5,10-methylenetetrahydrofolate reductase (NADH) (EC 1.5.1.20), encoded by EcDH1_4044.

Genes: EcDH1_0781, EcDH1_2417, EcDH1_2230, EcDH1_0788, EcDH1_0789, EcDH1_0787, EcDH1_3486, EcDH1_3084, EcDH1_4044, EcDH1_1117